AGORA2 Rhizobium leguminosarum bv viciae WSM1481: Exchange/demand reaction
Organism: Rhizobium leguminosarum bv viciae WSM1481
157 reactions and 113 genes.

1. Demand for ATP, Cytosolic
   ATP + Water → ADP + proton + hydrogenphosphate  (cytosol)
   MetaNetX MNXR892

2. DNA replication
   → DNA replication  (cytosol)
   Genes: RLEG19_RS0124830 and RLEG19_RS0113855 and RLEG19_RS0101520 and RLEG19_RS0123310 and unknown gene and RLEG19_RS0123370 and RLEG19_RS0113755 and unknown gene and RLEG19_RS0119720 and RLEG19_RS0105920 and (RLEG19_RS0115800 or RLEG19_RS0122585) and unknown gene and RLEG19_RS0101105 and RLEG19_RS0105835 and unknown gene and RLEG19_RS0106640 and RLEG19_RS0115565 and RLEG19_RS0124835 and RLEG19_RS0112125 and RLEG19_RS0114495 and RLEG19_RS0122640 and RLEG19_RS0101095 and RLEG19_RS0101760

3. Protein biosynthesis
   → Protein biosynthesis  (cytosol)
   Genes: RLEG19_RS0123000 and RLEG19_RS0113245 and RLEG19_RS0110675 and RLEG19_RS0123640 and RLEG19_RS0114425 and RLEG19_RS0110680 and RLEG19_RS0123650 and RLEG19_RS0125040 and RLEG19_RS0123600 and RLEG19_RS0113465 and RLEG19_RS0123710 and RLEG19_RS0109725 and (RLEG19_RS0109445 or RLEG19_RS1000000140220 or RLEG19_RS1000000140215) and RLEG19_RS0112825 and RLEG19_RS0123695 and (RLEG19_RS0102140 or RLEG19_RS0104425) and RLEG19_RS0123565 and RLEG19_RS0123680 and (RLEG19_RS0120990 or RLEG19_RS0135795 or RLEG19_RS0110390) and RLEG19_RS0123685 and RLEG19_RS0124780 and RLEG19_RS0123575 and RLEG19_RS0122995 and RLEG19_RS0124815 and RLEG19_RS0118905 and RLEG19_RS0123595 and RLEG19_RS0123705 and RLEG19_RS0122335 and RLEG19_RS0115195 and RLEG19_RS0123350 and RLEG19_RS0122340 and RLEG19_RS0123645 and (RLEG19_RS0113745 or RLEG19_RS0103250) and RLEG19_RS0115200 and RLEG19_RS0123635 and RLEG19_RS0115205 and RLEG19_RS0111535 and RLEG19_RS0123620 and RLEG19_RS0123670 and unknown gene and RLEG19_RS0123665 and RLEG19_RS0115210 and RLEG19_RS0123570 and RLEG19_RS0113460 and RLEG19_RS0102340 and RLEG19_RS0123625 and RLEG19_RS0115940 and RLEG19_RS0109875 and RLEG19_RS0125010 and RLEG19_RS0123630 and RLEG19_RS0101825 and RLEG19_RS0118565 and RLEG19_RS0115795 and RLEG19_RS0118625 and RLEG19_RS0123745 and RLEG19_RS0116250 and RLEG19_RS0123730 and RLEG19_RS0102410 and RLEG19_RS0118950 and RLEG19_RS0100180 and RLEG19_RS0124855 and RLEG19_RS0112810 and RLEG19_RS0123715 and (RLEG19_RS0122620 or RLEG19_RS0103255) and RLEG19_RS0122325 and unknown gene and RLEG19_RS0125005 and RLEG19_RS0123615 and RLEG19_RS0116130 and RLEG19_RS0123735 and RLEG19_RS0122275 and RLEG19_RS0123675 and RLEG19_RS0123660 and RLEG19_RS0123700 and (RLEG19_RS0101505 or RLEG19_RS0119195) and RLEG19_RS0123690 and RLEG19_RS0123655

4. RNA transcription
   → RNA transcription  (cytosol)
   Genes: RLEG19_RS0114455 and RLEG19_RS0106615 and RLEG19_RS0107080 and RLEG19_RS0123580 and RLEG19_RS0107110 and unknown gene and RLEG19_RS0116245 and RLEG19_RS0123585 and RLEG19_RS0122100 and unknown gene and RLEG19_RS0112820 and RLEG19_RS0123740 and unknown gene

Boundary reactions, cytosol, leaves the system: 4-Hydroxy-benzyl alcohol; 5-deoxyribose; KDO(2)-lipid IV(A) with laurate.

Boundary reactions, extracellular space, both ways: 1,5-Diaminopentane; meso-2,6-Diaminoheptanedioate; 2-Hydroxyphenylacetate; (3,4-dihydroxyphenyl)acetate; 3-Hydroxyphenylacetate; (4-hydroxyphenyl)acetaldehyde; 4-hydroxyphenylacetate; 5-Fluorouracil; 7-Aminoclonazepam; L-cysteate(1-); N-acetyl-D-glucosamine; Adenosylcobalamin; L-alanine; L-alanyl-L-aspartate; L-alanyl-L-glutamine; L-alanyl-L-glutamate; L-alanylglycine; L-alanyl-L-histidine; L-alanyl-L-leucine; L-alanyl-L-threonine; 7-Amino Nitrozepam; D-Arabinose; L-arabinose; Arabinotriose; Arbutin; L-arginine; L-asparagine; L-aspartate; Biotin; butanesulfonate; benzoate; Benzamide; calcium(2+); Cob(I)alamin; Cob(II)alamin; Cadmium; L-cysteinylglycine; Chloramphenicol; Citrate; Chloride; Carbon dioxide; Co2+; Cu2+; L-cysteine; Clonazepam; Dextrin; Gemcitabine; 2,2-Difluorodeoxyuridine; 5,6-Dihydro-5-fluorouracil; Diacetyl; 2-deoxy-D-ribose; Ethanolamine; Erythritol; ethanesulfonate; 5-Fluorocytosine; Fe2+; Fe3+; Ferrichrome; D-Fructose; Fumarate; D-Galactose; galactitol; D-Glucosamine; D-glucose; D-gluconate; L-glutamine; L-glutamate; Glycyl-L-asparagine; Glycyl-L-aspartate; glycine betaine; Glycerol 3-phosphate; Gly-Cys; Glycyl-L-glutamine; Glycyl-L-glutamate; Glycylleucine; Glycyl-L-methionine; Glycylphenylalanine; Glycylproline; Glycyl-L-tyrosine; proton; Water; Hydrogen sulfide; hexanesulfonate; Hg2+; L-histidine; L-isoleucine; Isethionic acid; potassium; Lactulose; Lactose; L-leucine; L-lysine; L-malate; Maltose; Maltohexaose; maltotriose; D-Mannose; mannotriose (beta-1,4); D-Methionine; L-methionine; L-methionyl-L-alanine; L-methionine-R-sulfoxide; L-Methionine Sulfoxide; magnesium; Mn2+; D-Mannitol; 3-(n-Morpholino)Propanesulfonic Acid; Menaquinone 7; methanesulfonate; Sodium; Nitrosochloramphenicol; Ammonium; Nitrite; Nitrate; Nitrazepam, Benzalin, Neozepam; O2; oxalate(2-); Lead; L-phenylalanine; Protoheme; keto-phenylpyruvate; hydrogenphosphate; Propionate; Diphosphate; Phenylpropanoate; L-proline; Putrescine; R406; R788 (Fostamatinib); D-ribose; Salicin; D-glucitol; L-serine; sulfate; Spermidine; Stachyose; Succinate; Sucrose; sulfoacetate; Taurine; Thiamin; L-threonine; Trehalose; thiosulfate(2-); L-tyrosine; L-valine; aldehydo-D-xylose; Zinc.

Boundary reactions, cytosol, both ways: Produced biomass; Peptidoglycan polymer (n-1 subunits).